Phenylalanine, tyrosine and tryptophan biosynthesis in Clostridioides difficile 630
Subsystem of Clostridium difficile 630 (csbl/Jenior_CdifficileGENRE_2021), a genome-scale metabolic model of Clostridioides difficile 630. It holds 7 reactions and 8 genes.
The model file names no subsystems; reactions are grouped by the subsystem or pathway that their identifiers have in BiGG, VMH, KEGG or MetaCyc, so a group may be only a fragment of its pathway.

1. Phosphoenolpyruvate:D-erythrose-4-phosphate C-(1-carboxyvinyl)transferase (phosphate hydrolysing, 2-carboxy-2-oxoethyl-forming) (rxn01332_c), EC 2.5.1.54, 4.1.2.15
   H2O + Phosphoenolpyruvate + D-Erythrose4-phosphate => Phosphate + DAHP  (cytosol)
   Genes: 272563.8.peg.1525 or 272563.8.peg.1923

2. 2-Dehydro-3-deoxy-D-arabino-heptonate 7-phosphate phosphate-lyase (cyclyzing) (rxn02212_c), EC 4.2.3.4
   DAHP => Phosphate + 5-Dehydroquinate  (cytosol)
   Genes: 272563.8.peg.1924

3. 3-Dehydroquinate hydro-lyase (rxn02213_c), EC 4.2.1.10
   5-Dehydroquinate => H2O + 3-Dehydroshikimate  (cytosol)
   Genes: 272563.8.peg.2333

4. Shikimate:NADP+ 3-oxidoreductase (rxn01740_c), EC 1.1.1.25, 1.1.1.282
   NADPH + H+ + 3-Dehydroshikimate => NADP + Shikimate  (cytosol)
   Genes: 272563.8.peg.1928 or 272563.8.peg.2833

5. ATP:shikimate 3-phosphotransferase (rxn01739_c), EC 2.7.1.71
   ATP + Shikimate => ADP + H+ + 3-phosphoshikimate  (cytosol)
   Genes: 272563.8.peg.1929

6. Phosphoenolpyruvate:3-phosphoshikimate 5-O-(1-carboxyvinyl)-transferase (rxn02476_c), EC 2.5.1.19
   Phosphoenolpyruvate + 3-phosphoshikimate => Phosphate + 5-O--1-Carboxyvinyl-3-phosphoshikimate  (cytosol)

7. 5-O-(1-Carboxyvinyl)-3-phosphoshikimate phosphate-lyase (chorismate-forming) (rxn01255_c), EC 4.2.3.5
   5-O--1-Carboxyvinyl-3-phosphoshikimate => Phosphate + Chorismate  (cytosol)
   Genes: 272563.8.peg.1926